Vitamin B2 metabolism in Arthrobacter castelli DSM 16402
Subsystem of AGORA 1.03 Arthrobacter castelli DSM 16402, a genome-scale metabolic model of Arthrobacter castelli DSM 16402. It holds 14 reactions and 13 genes.

reaction | equation | compartment | EC | gene rule | PMID
3,4-Dihydroxy-2-butanone-4-phosphate synthase | D-ribulose 5-phosphate(2-) → 3,4-dihydroxy-2-butanone 4-phosphate + Formate + proton | cytosol | 4.1.99.12 | (g.207043.CDS.862 or g.207043.CDS.890) and (g.207043.CDS.862 or g.207043.CDS.890) | -
riboflavin synthase | 4-(1-D-Ribitylamino)-5-aminouracil + 3,4-dihydroxy-2-butanone 4-phosphate → 6,7-Dimethyl-8-(1-D-ribityl)lumazine + 2 Water + hydrogenphosphate | cytosol | 2.5.1.78, 2.5.1.9 | g.207043.CDS.526 | -
riboflavin synthase | 2 6,7-Dimethyl-8-(1-D-ribityl)lumazine → 4-(1-D-Ribitylamino)-5-aminouracil + Riboflavin | cytosol | 2.5.1.9 | g.207043.CDS.54 | -
flavin reductase (NAD) | proton + Nicotinamide adenine dinucleotide - reduced + Riboflavin → Nicotinamide adenine dinucleotide + Reduced riboflavin | cytosol | 1.5.1.36, 1.5.1.41 | g.207043.CDS.1684 | -
Riboflavin Kinase | ATP + Riboflavin → ADP + FMN + proton | cytosol | 2.7.1.26 | g.207043.CDS.3417 and g.207043.CDS.3417 | -
FMN Adenylyltransferase | ATP + FMN + proton → Flavin adenine dinucleotide oxidized + Diphosphate | cytosol | 2.7.7.2 | g.207043.CDS.3417 and g.207043.CDS.3417 | -
FMN reductase | FMN + proton + Nicotinamide adenine dinucleotide - reduced → Reduced FMN + Nicotinamide adenine dinucleotide | cytosol | 1.5.1.-, 1.5.1.36, 1.5.1.39 | g.207043.CDS.1676 | -
Ferroxidase | 4 Fe2+ + 4 proton + O2 → 4 Fe3+ + 2 Water | cytosol | 1.16.3.1 | g.207043.CDS.3272 or g.207043.CDS.225 | -
GTP cyclohydrolase II | GTP + 3 Water → 2,5-Diamino-6-hydroxy-4-(5-phosphoribosylamino)-pyrimidine + Formate + 2 proton + Diphosphate | cytosol | - | g.207043.CDS.862 or g.207043.CDS.890 | -
diaminohydroxyphosphoribosylaminopyrimidine deaminase | 2,5-Diamino-6-hydroxy-4-(5-phosphoribosylamino)-pyrimidine + Water + proton → 5-Amino-6-(5-phosphoribosylamino)uracil + Ammonium | cytosol | - | (g.207043.CDS.296 and g.207043.CDS.296) or g.207043.CDS.2601 | -
5-amino-6-(5-phosphoribosylamino)uracil reductase | 5-Amino-6-(5-phosphoribosylamino)uracil + proton + Nicotinamide adenine dinucleotide phosphate - reduced → 5-Amino-6-(5-phosphoribitylamino)uracil + Nicotinamide adenine dinucleotide phosphate | cytosol | 1.1.1.193 | g.207043.CDS.296 or g.207043.CDS.296 | -
pyrimidine phosphatase | 5-Amino-6-(5-phosphoribitylamino)uracil + Water → 4-(1-D-Ribitylamino)-5-aminouracil + hydrogenphosphate | cytosol | 3.1.3.-, 3.1.3.104 | unknown gene | -
GTP diphosphokinase | ATP + GTP → AMP + Guanosine 3-diphosphate 5-triphosphate + proton | cytosol | 2.7.6.5 | g.207043.CDS.329 | -
5-Nucleotidase (dTMP) | Water + NMN → hydrogenphosphate + N-Ribosylnicotinamide | cytosol | 3.1.3.35, 3.1.3.5, 3.1.3.89 | g.207043.CDS.1464 | -